RNA degradation - Bacillus anthracis SVA11
KEGG pathway bans03018
Organism: Bacillus anthracis SVA11 (Prokaryotes > Bacteria > Bacilli > Bacillus)
The steps and any description are KEGG's general ones. This genome's genes are matched to them by orthology.
Class: Genetic Information Processing > Folding, sorting and degradation

[Genes]
BAPAT_5143: enolase [K01689; EC 4.2.1.11]
BAPAT_3779: polynucleotide phosphorylase/polyadenylase [K00962; EC 2.7.7.8]
BAPAT_5115: Ribonuclease R [K12573; EC 3.1.13.1]
BAPAT_0234: hypothetical protein [K05592; EC 5.6.2.7]
BAPAT_2367: ATP-dependent RNA helicase [K05592; EC 5.6.2.7]
BAPAT_5470: ATP-dependent RNA helicase [K05592; EC 5.6.2.7]
BAPAT_1420: ATP-dependent DNA helicase RecQ [K03654; EC 5.6.2.4]
BAPAT_2707: ATP-dependent DNA helicase RecQ [K03654; EC 5.6.2.4]
BAPAT_5346: Transcription termination factor Rho [K03628]
BAPAT_3750: HDIG/HD/KH domain protein [K18682; EC 3.1.-.-]
BAPAT_1554: Zn-dependent hydrolase [K12574; EC 3.1.-.-]
BAPAT_3770: Beta-lactamase domain protein [K12574; EC 3.1.-.-]
BAPAT_4018: Hydrolase, metallo-beta-lactamase superfamily [K12574; EC 3.1.-.-]
BAPAT_4645: 6-phosphofructokinase [K00850; EC 2.7.1.11]
BAPAT_4354: chaperone protein dnaK [K04043]
BAPAT_0253: chaperonin GroEL [K04077; EC 5.6.1.7]
BAPAT_1570: Host factor-I protein [K03666]
BAPAT_3676: RNA-binding protein Hfq [K03666]
BAPAT_pXO10205: RNA chaperone Hfq [K03666]
